One subsystem of gapfilled_cpd11462_c0 (C-CoMP-STC/GEM-mit1002), a genome-scale metabolic model of an organism or community that the file does not name: 3 reactions.
The model file names no subsystems; reactions are grouped by the subsystem or pathway that their identifiers have in BiGG, VMH, KEGG or MetaCyc, so a group may be only a fragment of its pathway.

1. 2-methylcitrate synthase, EC 2.3.3.5
   H2O + Oxaloacetate + Propionyl-CoA -> CoA + H+ + (1S,2S)-2-hydroxy-1-methylpropane-1,2,3-tricarboxylate  (cytosol)

2. 2-methylcitrate dehydratase (2-methyl-trans-aconitate forming), EC 4.2.1.117
   (1S,2S)-2-hydroxy-1-methylpropane-1,2,3-tricarboxylate <-> H2O + (1E)-1-methylprop-1-ene-1,2,3-tricarboxylate  (cytosol)

3. 2-methylaconitate isomerase
   (1E)-1-methylprop-1-ene-1,2,3-tricarboxylate <-> cis-2-Methylaconitate  (cytosol)

Subsystem: 2-methylcitrate cycle II